# Cardiolipin Biosynthesis CL(18:1(11Z)/18:1(11Z)/18:1(9Z)/18:2(9Z,12Z)) (SMP0094021, PW095042)

Organism: Rattus norvegicus
Category: Metabolic

## Description
Cardiolipin (CL) is an important component of the inner mitochondrial membrane where it constitutes about 20% of the total lipid composition. It is essential for the optimal function of numerous enzymes that are involved in mitochondrial energy metabolism (Wikipedia). Cardiolipin biosynthesis occurs mainly in the mitochondria, but there also exists an alternative synthesis route for CDP-diacylglycerol that takes place in the endoplasmic reticulum. This second route may supplement this pathway. All membrane-localized enzymes are coloured dark green in the image. First, dihydroxyacetone phosphate (or glycerone phosphate) from glycolysis is used by the cytosolic enzyme glycerol-3-phosphate dehydrogenase [NAD(+)] to synthesize sn-glycerol 3-phosphate. Second, the mitochondrial outer membrane enzyme glycerol-3-phosphate acyltransferase esterifies an acyl-group to the sn-1 position of sn-glycerol 3-phosphate to form 1-acyl-sn-glycerol 3-phosphate (lysophosphatidic acid or LPA). Third, the enzyme 1-acyl-sn-glycerol-3-phosphate acyltransferase converts LPA into phosphatidic acid (PA or 1,2-diacyl-sn-glycerol 3-phosphate) by esterifying an acyl-group to the sn-2 position of the glycerol backbone. PA is then transferred to the inner mitochondrial membrane to continue cardiolipin synthesis. Fourth, magnesium-dependent phosphatidate cytidylyltransferase catalyzes the conversion of PA into CDP-diacylglycerol. Fifth, CDP-diacylglycerol--glycerol-3-phosphate 3-phosphatidyltransferase synthesizes phosphatidylglycerophosphate (PGP). Sixth, phosphatidylglycerophosphatase and protein-tyrosine phosphatase dephosphorylates PGP to form phosphatidylglycerol (PG). Last, cardiolipin synthase catalyzes the synthesis of cardiolipin by transferring a phosphatidyl group from a second CDP-diacylglycerol to PG. It requires a divalent metal cation cofactor.

## Steps
1. NADH + Dihydroxyacetone phosphate + Hydrogen Ion => NAD + Glycerol 3-phosphate; catalysed by Glycerol-3-phosphate dehydrogenase [NAD(+)], cytoplasmic (Gpd1l)
2. Glycerol 3-phosphate + cis-Vaccenoyl-CoA => Coenzyme A + LPA(18:1(11Z)/0:0); catalysed by Glycerol-3-phosphate acyltransferase 2, mitochondrial (Gpat2)
3. LPA(18:1(11Z)/0:0) + cis-Vaccenoyl-CoA => Coenzyme A + PA(18:1(11Z)/18:1(11Z)); catalysed by 1-acylglycerol-3-phosphate O-acyltransferase 1
4. Transport: PA(18:1(11Z)/18:1(11Z)) [Mitochondrial Outer Membrane] => PA(18:1(11Z)/18:1(11Z)) [Mitochondrial Inner Membrane]
5. Cytidine triphosphate + PA(18:1(11Z)/18:1(11Z)) => Pyrophosphate + CDP-DG(18:1(11Z)/18:1(11Z)); catalysed by Phosphatidate cytidylyltransferase (Cds2); EC 2.7.7.41
6. CDP-DG(18:1(11Z)/18:1(11Z)) + Glycerol 3-phosphate => Cytidine monophosphate + PGP(18:1(11Z)/18:1(11Z)); catalysed by CDP-diacylglycerol--glycerol-3-phosphate 3-phosphatidyltransferase (Pgs1); EC 2.7.8.5
7. Water + PGP(18:1(11Z)/18:1(11Z)) => Phosphate + PG(18:1(11Z)/18:1(11Z)); catalysed by Phosphatidylglycerophosphatase and protein-tyrosine phosphatase 1 (Ptpmt1)
8. CDP-DG(18:1(9Z)/18:2(9Z,12Z)) + PG(18:1(11Z)/18:1(11Z)) => Cytidine monophosphate + CL(18:1(11Z)/18:1(11Z)/18:1(9Z)/18:2(9Z,12Z)); catalysed by Cardiolipin synthase (CMP-forming) (Crls1)

## Linked pathways
Glycolysis via Dihydroxyacetone phosphate

## Proteins
Phosphatidate cytidylyltransferase (Cds2, G3V8W2); Phosphatidylglycerophosphatase and protein-tyrosine phosphatase 1 (Ptpmt1, G3V7B6); CDP-diacylglycerol--glycerol-3-phosphate 3-phosphatidyltransferase (Pgs1, D4A5W8); Cardiolipin synthase (CMP-forming) (Crls1, Q5U2V5); Glycerol-3-phosphate dehydrogenase [NAD(+)] (Gpd1l, D3ZAP9); Glycerol-3-phosphate acyltransferase 2, mitochondrial (Gpat2, D3ZI76); 1-acylglycerol-3-phosphate O-acyltransferase 1

## Metabolites
CDP-DG(18:1(11Z)/18:1(11Z)); CDP-DG(18:1(9Z)/18:2(9Z,12Z)); CL(18:1(11Z)/18:1(11Z)/18:1(9Z)/18:2(9Z,12Z)); Coenzyme A; Cytidine monophosphate; Cytidine triphosphate; Dihydroxyacetone phosphate; Glycerol 3-phosphate; Hydrogen Ion; LPA(18:1(11Z)/0:0); NAD; NADH; PA(18:1(11Z)/18:1(11Z)); PG(18:1(11Z)/18:1(11Z)); PGP(18:1(11Z)/18:1(11Z)); Phosphate; Pyrophosphate; Water; cis-Vaccenoyl-CoA